Tryptophan metabolism in Staphylococcus epidermidis NIH05003
Subsystem of AGORA2 Staphylococcus epidermidis NIH05003, a genome-scale metabolic model of Staphylococcus epidermidis NIH05003, version 2.01. It holds 14 reactions and 21 genes.

reaction | equation | compartment | EC | gene rule | PMID
Acetyl Coenzyme A C-Acetyltransferase | 2 Acetyl-CoA <-> Acetoacetyl-CoA + CoA | cytosol | 2.3.1.9 | (HMPREF1388_RS04860 or HMPREF1388_RS10980) or (EQW00_RS10910 [WP_001832124.1] or HMPREF1388_RS04860 or HMPREF1388_RS10980) | -
2-Aminomuconate Reductase | 2-aminomuconate(2-) + H2O + H+ + NADPH -> 2-oxoadipate(2-) + NADP+ + Ammonium | cytosol | 1.5.1.- | WP_002438089.1 | -
anthranilate synthase | chorismate + L-glutamine -> anthranilate + L-glutamate + H+ + Pyruvate | cytosol | 4.1.3.27 | 1155133.3.747_1.peg or 1155133.3.748_2.peg | -
anthranilate phosphoribosyltransferase | anthranilate + 5-Phospho-alpha-D-ribose 1-diphosphate -> Diphosphate + N-(5-Phospho-D-ribosyl)anthranilate | cytosol | 2.4.2.18 | 1155133.3.749_5.peg | -
phosphoribosylanthranilate isomerase | N-(5-Phospho-D-ribosyl)anthranilate <-> 1-(2-Carboxyphenylamino)-1-deoxy-D-ribulose 5-phosphate | cytosol | 5.3.1.24 | 1155133.3.751_6.peg | -
indole-3-glycerol-phosphate synthase | 1-(2-Carboxyphenylamino)-1-deoxy-D-ribulose 5-phosphate + H+ -> C-(3-Indolyl)-glycerol 3-phosphate + CO2 + H2O | cytosol | 4.1.1.48 | 1155133.3.750_9.peg | -
tryptophan synthase (indoleglycerol phosphate) | C-(3-Indolyl)-glycerol 3-phosphate + L-serine -> Glyceraldehyde 3-phosphate + H2O + L-tryptophan | cytosol | 4.2.1.20 | 1155133.3.752_11.peg or 1155133.3.753_10.peg | -
(1S,2R)-1-C-(indol-3-yl)glycerol 3-phosphate | C-(3-Indolyl)-glycerol 3-phosphate <-> Glyceraldehyde 3-phosphate + Indole | cytosol | 4.2.1.20 | (HMPREF1388_RS07630 and HMPREF1388_RS07635) or HMPREF1388_RS06255 | -
tryptophan synthase (indole) | Indole + L-serine -> H2O + L-tryptophan | cytosol | 4.2.1.122, 4.2.1.20 | (HMPREF1388_RS07635 and HMPREF1388_RS07630) or HMPREF1388_RS06255 | -
anthranilate synthase 2 | chorismate + Ammonium -> anthranilate + H2O + H+ + Pyruvate | cytosol | 4.1.3.27 | HMPREF1388_RS07655 and HMPREF1388_RS07660 | -
5-(2-Formylethyl)-4,6-dihydroxypicolinate: NADP+ Oxidoreductase | 5-(beta-Formylethyl)-4,6-dihydroxypicolinate + H2O + NADP+ <-> 5-(beta-Carboxyethyl)-4,6-dihydroxypicolinate + 2 H+ + NADPH | cytosol | - | EQW00_RS07295 [WP_001831123.1] or HMPREF1388_RS07535 | -
5-(2-Formylethyl)-4,6-dihydroxypicolinate: NAD+ Oxidoreductase | 5-(beta-Formylethyl)-4,6-dihydroxypicolinate + H2O + NAD+ <-> 5-(beta-Carboxyethyl)-4,6-dihydroxypicolinate + 2 H+ + NADH | cytosol | - | EQW00_RS07295 [WP_001831123.1] or HMPREF1388_RS07535 | -
Catalase | 2 3-hydroxyanthranilate + 4 O2 -> Cinnavalininate + 2 Hydrogen peroxide + 4 H+ + 2 superoxide | cytosol | 1.11.1.6 | HMPREF1388_RS07800 or EQW00_RS07585 [WP_001831169.1] | -
Picolinic Acid Decarboxylase | cis,cis-2-amino-3-(3-oxoprop-1-enyl)but-2-enedioate + H+ -> 2-aminomuconate 6-semialdehyde(1-) + CO2 | cytosol | 4.1.1.45 | WP_001832979.1 | -

Genes: HMPREF1388_RS04860, HMPREF1388_RS10980, EQW00_RS10910, WP_002438089.1, 1155133.3.749_5.peg, 1155133.3.747_1.peg, 1155133.3.748_2.peg, HMPREF1388_RS07655, HMPREF1388_RS07660, EQW00_RS07295, HMPREF1388_RS07535, HMPREF1388_RS07800, EQW00_RS07585, 1155133.3.750_9.peg, WP_001832979.1, 1155133.3.751_6.peg, 1155133.3.752_11.peg, 1155133.3.753_10.peg, HMPREF1388_RS07635, HMPREF1388_RS07630, HMPREF1388_RS06255